Transport, extracellular in Clostridium bolteae 90B8 (part 2 of 2)
Subsystem of AGORA2 Clostridium bolteae 90B8, a genome-scale metabolic model of Clostridium bolteae 90B8, version 2.01. It holds 174 reactions and 392 genes.

68. Glycyl-L-proline transport via ABC system
   ATP [cytosol] + Glycylproline [extracellular space] + H2O [cytosol] → ADP [cytosol] + Glycylproline [cytosol] + H+ [cytosol] + phosphate [cytosol]
   Genes: (HMPREF1097_RS15395 or HMPREF1097_RS22560 or HMPREF1097_RS01980 or HMPREF1097_RS12555 or HMPREF1097_RS12385 or HMPREF1097_RS03300 or HMPREF1097_RS27940 or HMPREF1097_RS27040 or HMPREF1097_RS15570 or HMPREF1097_RS28180 or HMPREF1097_RS01890 or HMPREF1097_RS15330 or HMPREF1097_RS03230) or (HMPREF1097_RS15410 or HMPREF1097_RS12375 or HMPREF1097_RS27050 or HMPREF1097_RS01970) or (HMPREF1097_RS12550 or HMPREF1097_RS27945 or HMPREF1097_RS07575 or HMPREF1097_RS28185 or HMPREF1097_RS01895 or HMPREF1097_RS06770 or HMPREF1097_RS01985 or HMPREF1097_RS22565 or HMPREF1097_RS03235 or HMPREF1097_RS15565 or HMPREF1097_RS15390 or HMPREF1097_RS12380 or HMPREF1097_RS27045 or HMPREF1097_RS15325 or HMPREF1097_RS03305) or (HMPREF1097_RS04630 or HMPREF1097_RS15400 or HMPREF1097_RS22585 or HMPREF1097_RS12535 or HMPREF1097_RS28175 or HMPREF1097_RS03225) or (HMPREF1097_RS19560 or HMPREF1097_RS27935 or HMPREF1097_RS01885 or HMPREF1097_RS03325 or HMPREF1097_RS15560 or HMPREF1097_RS01990 or HMPREF1097_RS27060 or HMPREF1097_RS12390 or HMPREF1097_RS07560 or HMPREF1097_RS15335)

69. Glycyl-L-tyrosine transport via ABC system
   ATP [cytosol] + Glycyl-L-tyrosine [extracellular space] + H2O [cytosol] → ADP [cytosol] + Glycyl-L-tyrosine [cytosol] + H+ [cytosol] + phosphate [cytosol]
   Genes: (HMPREF1097_RS15395 or HMPREF1097_RS22560 or HMPREF1097_RS01980 or HMPREF1097_RS12555 or HMPREF1097_RS12385 or HMPREF1097_RS27040 or HMPREF1097_RS27940 or HMPREF1097_RS03300 or HMPREF1097_RS15570 or HMPREF1097_RS28180 or HMPREF1097_RS01890 or HMPREF1097_RS15330 or HMPREF1097_RS03230) or (HMPREF1097_RS12375 or HMPREF1097_RS15410 or HMPREF1097_RS01970 or HMPREF1097_RS27050) or (HMPREF1097_RS15390 or HMPREF1097_RS15565 or HMPREF1097_RS12380 or HMPREF1097_RS27045 or HMPREF1097_RS15325 or HMPREF1097_RS03305 or HMPREF1097_RS12550 or HMPREF1097_RS27945 or HMPREF1097_RS07575 or HMPREF1097_RS28185 or HMPREF1097_RS01895 or HMPREF1097_RS06770 or HMPREF1097_RS01985 or HMPREF1097_RS22565 or HMPREF1097_RS03235) or (HMPREF1097_RS04630 or HMPREF1097_RS15400 or HMPREF1097_RS28175 or HMPREF1097_RS12535 or HMPREF1097_RS03225 or HMPREF1097_RS22585) or (HMPREF1097_RS27935 or HMPREF1097_RS03325 or HMPREF1097_RS01885 or HMPREF1097_RS19560 or HMPREF1097_RS15335 or HMPREF1097_RS01990 or HMPREF1097_RS15560 or HMPREF1097_RS07560 or HMPREF1097_RS27060 or HMPREF1097_RS12390)

70. glycine reversible transport via sodium symport
   Glycine [extracellular space] + Sodium [extracellular space] ⇌ Glycine [cytosol] + Sodium [cytosol]
   Genes: HMPREF1097_RS02450 or HMPREF1097_RS28025

71. guanine transport in via proton symport
   Guanine [extracellular space] + H+ [extracellular space] → Guanine [cytosol] + H+ [cytosol]

72. H2O Transport via Diffusion
   H2O [extracellular space] ⇌ H2O [cytosol]

73. Heme transport via ABC system, EC 3.6.3.41
   ATP [cytosol] + H2O [cytosol] + Protoheme [extracellular space] → ADP [cytosol] + H+ [cytosol] + Protoheme [cytosol] + phosphate [cytosol]

74. hexanesulfonate transport via ABC system
   ATP [cytosol] + H2O [cytosol] + hexanesulfonate [extracellular space] → ADP [cytosol] + H+ [cytosol] + hexanesulfonate [cytosol] + phosphate [cytosol]
   Genes: unknown genes and HMPREF1097_RS04645

75. Mercury (Hg+2) ABC transporter
   ATP [cytosol] + H2O [cytosol] + Hg2+ [cytosol] → ADP [cytosol] + H+ [cytosol] + Hg2+ [extracellular space] + phosphate [cytosol]
   Genes: HMPREF1097_RS04265 or HMPREF1097_RS30175 or HMPREF1097_RS22790 or HMPREF1097_RS08210

76. L-histidine reversible transport via proton symport
   H+ [extracellular space] + L-histidine [extracellular space] ⇌ H+ [cytosol] + L-histidine [cytosol]

77. Hydroxymethylpyrimidine transport via proton symporter
   4-Amino-5-hydroxymethyl-2-methylpyrimidine [extracellular space] + H+ [extracellular space] → 4-Amino-5-hydroxymethyl-2-methylpyrimidine [cytosol] + H+ [cytosol]
   Genes: 997897.5.1857.peg

78. Hypoxanthine Transport
   Hypoxanthine [extracellular space] ⇌ Hypoxanthine [cytosol]
   Genes: HMPREF1097_RS26960 or HMPREF1097_RS12735 or HMPREF1097_RS26545 or HMPREF1097_RS17550 or HMPREF1097_RS15805

79. L-isoleucine transport via ABC system
   ATP [cytosol] + H2O [cytosol] + L-isoleucine [extracellular space] → ADP [cytosol] + H+ [cytosol] + L-isoleucine [cytosol] + phosphate [cytosol]
   Genes: 997897.5.1882_24.peg or 997897.5.1883_25.peg or 997897.5.1884_26.peg or 997897.5.1885_23.peg or 997897.5.1886_22.peg or 997897.5.1998_22.peg or 997897.5.1999_23.peg or 997897.5.2000_26.peg or 997897.5.2001_25.peg or 997897.5.2002_24.peg or 997897.5.2643_23.peg or 997897.5.2644_26.peg or 997897.5.2645_25.peg or 997897.5.2646_24.peg or 997897.5.2647_22.peg or 997897.5.3231_24.peg or 997897.5.3232_25.peg or 997897.5.3233_26.peg or 997897.5.3234_23.peg or 997897.5.3235_22.peg or 997897.5.3652_22.peg or 997897.5.3656_24.peg or 997897.5.3657_25.peg or 997897.5.3658_26.peg or 997897.5.3659_23.peg or 997897.5.5096_22.peg or 997897.5.5097_23.peg or 997897.5.5098_26.peg or 997897.5.5099_25.peg or 997897.5.5100_24.peg or 997897.5.5830_22.peg or 997897.5.5831_23.peg or 997897.5.5833_26.peg or 997897.5.5834_25.peg or 997897.5.5835_24.peg

80. L-isoleucine reversible transport via proton symport
   H+ [extracellular space] + L-isoleucine [extracellular space] ⇌ H+ [cytosol] + L-isoleucine [cytosol]
   Genes: HMPREF1097_RS12610

81. Transport of L-Isoleucine  via Sodium Symport
   L-isoleucine [extracellular space] + Sodium [extracellular space] → L-isoleucine [cytosol] + Sodium [cytosol]
   Genes: 997897.5.1624_27.peg

82. isethionate transport via ABC system
   ATP [cytosol] + H2O [cytosol] + Isethionic acid [extracellular space] → ADP [cytosol] + H+ [cytosol] + Isethionic acid [cytosol] + phosphate [cytosol]
   Genes: HMPREF1097_RS04645 and unknown genes

83. Lactulose transport via proton symport
   H+ [extracellular space] + Lactulose [extracellular space] ⇌ H+ [cytosol] + Lactulose [cytosol]

84. lactose transport via ABC system (import)
   ATP [cytosol] + H2O [cytosol] + Lactose [extracellular space] → ADP [cytosol] + H+ [cytosol] + Lactose [cytosol] + phosphate [cytosol]
   Genes: HMPREF1097_RS25475 and unknown gene and HMPREF1097_RS25470

85. L-cysteate transport via ABC system
   L-cysteate(1-) [extracellular space] + ATP [cytosol] + H2O [cytosol] → L-cysteate(1-) [cytosol] + ADP [cytosol] + H+ [cytosol] + phosphate [cytosol]
   Genes: unknown genes and HMPREF1097_RS04645

86. L-leucine transport via ABC system
   ATP [cytosol] + H2O [cytosol] + L-leucine [extracellular space] → ADP [cytosol] + H+ [cytosol] + L-leucine [cytosol] + phosphate [cytosol]
   Genes: 997897.5.1882_24.peg or 997897.5.1883_25.peg or 997897.5.1884_26.peg or 997897.5.1885_23.peg or 997897.5.1886_22.peg or 997897.5.1998_22.peg or 997897.5.1999_23.peg or 997897.5.2000_26.peg or 997897.5.2001_25.peg or 997897.5.2002_24.peg or 997897.5.2643_23.peg or 997897.5.2644_26.peg or 997897.5.2645_25.peg or 997897.5.2646_24.peg or 997897.5.2647_22.peg or 997897.5.3231_24.peg or 997897.5.3232_25.peg or 997897.5.3233_26.peg or 997897.5.3234_23.peg or 997897.5.3235_22.peg or 997897.5.3652_22.peg or 997897.5.3656_24.peg or 997897.5.3657_25.peg or 997897.5.3658_26.peg or 997897.5.3659_23.peg or 997897.5.5096_22.peg or 997897.5.5097_23.peg or 997897.5.5098_26.peg or 997897.5.5099_25.peg or 997897.5.5100_24.peg or 997897.5.5830_22.peg or 997897.5.5831_23.peg or 997897.5.5833_26.peg or 997897.5.5834_25.peg or 997897.5.5835_24.peg

87. L-leucine reversible transport via proton symport
   H+ [extracellular space] + L-leucine [extracellular space] ⇌ H+ [cytosol] + L-leucine [cytosol]
   Genes: HMPREF1097_RS12610

88. Transport of L-Leucine via Sodium Symport
   L-leucine [extracellular space] + Sodium [extracellular space] → L-leucine [cytosol] + Sodium [cytosol]
   Genes: 997897.5.1624_27.peg

89. L-lysine reversible transport via proton symport
   H+ [extracellular space] + L-lysine [extracellular space] ⇌ H+ [cytosol] + L-lysine [cytosol]
   Genes: 997897.5.2187_24.peg or 997897.5.2188_25.peg

90. L-Lactate Reversible Transport via Proton Symport
   H+ [extracellular space] + L-lactate [extracellular space] ⇌ H+ [cytosol] + L-lactate [cytosol]
   Genes: HMPREF1097_RS25870

91. maltohexaose transport via ABC system
   ATP [cytosol] + H2O [cytosol] + Maltohexaose [extracellular space] → ADP [cytosol] + H+ [cytosol] + Maltohexaose [cytosol] + phosphate [cytosol]
   Genes: HMPREF1097_RS24155 or HMPREF1097_RS14070 or HMPREF1097_RS23015 or HMPREF1097_RS20060

92. Maltotriose transport via ABC system, EC 3.6.3
   ATP [cytosol] + H2O [cytosol] + maltotriose [extracellular space] → ADP [cytosol] + H+ [cytosol] + maltotriose [cytosol] + phosphate [cytosol]
   Genes: unknown genes and (HMPREF1097_RS14070 or HMPREF1097_RS24155 or HMPREF1097_RS23015 or HMPREF1097_RS20060)

93. maltose transport via ABC system, EC 3.6.3.19
   ATP [cytosol] + H2O [cytosol] + Maltose [extracellular space] → ADP [cytosol] + H+ [cytosol] + Maltose [cytosol] + phosphate [cytosol]
   Genes: (unknown gene and (HMPREF1097_RS12930 or HMPREF1097_RS01160 or HMPREF1097_RS12085 or HMPREF1097_RS00685) and (HMPREF1097_RS12925 or HMPREF1097_RS11950)) or (HMPREF1097_RS28140 or HMPREF1097_RS02755) or (HMPREF1097_RS25475 and HMPREF1097_RS25470 and unknown gene) or ((HMPREF1097_RS20060 or HMPREF1097_RS23015 or HMPREF1097_RS14070 or HMPREF1097_RS24155) and unknown genes

94. maltose transport via PEP:Pyr PTS
   Maltose [extracellular space] + Phosphoenolpyruvate [cytosol] → Maltose 6-phosphate [cytosol] + Pyruvate [cytosol]
   Genes: unknown gene and HMPREF1097_RS25795 and HMPREF1097_RS13880 and HMPREF1097_RS13880

95. mannotriose transport via ABC transporter
   ATP [cytosol] + H2O [cytosol] + mannotriose (beta-1,4) [extracellular space] → ADP [cytosol] + H+ [cytosol] + mannotriose (beta-1,4) [cytosol] + phosphate [cytosol]

96. mannose transport via ABC transporter
   ATP [cytosol] + H2O [cytosol] + D-Mannose [extracellular space] → ADP [cytosol] + H+ [cytosol] + D-Mannose [cytosol] + phosphate [cytosol]

97. D-mannose transport via PEP:Pyr PTS
   D-Mannose [extracellular space] + Phosphoenolpyruvate [cytosol] → D-Mannose 6-phosphate [cytosol] + Pyruvate [cytosol]
   Genes: HMPREF1097_RS13280 or ((HMPREF1097_RS13270 or HMPREF1097_RS12305 or HMPREF1097_RS09580) and (HMPREF1097_RS13275 or HMPREF1097_RS12310) and unknown gene and HMPREF1097_RS25795 and (HMPREF1097_RS13265 or HMPREF1097_RS12300 or HMPREF1097_RS09580))

98. L-methionyl-L-alanine transport via ABC system
   ATP [cytosol] + H2O [cytosol] + L-methionyl-L-alanine [extracellular space] → ADP [cytosol] + H+ [cytosol] + L-methionyl-L-alanine [cytosol] + phosphate [cytosol]
   Genes: (HMPREF1097_RS15570 or HMPREF1097_RS27940 or HMPREF1097_RS27040 or HMPREF1097_RS03300 or HMPREF1097_RS12385 or HMPREF1097_RS12555 or HMPREF1097_RS15330 or HMPREF1097_RS28180 or HMPREF1097_RS01890 or HMPREF1097_RS22560 or HMPREF1097_RS01980 or HMPREF1097_RS15395 or HMPREF1097_RS03230) or (HMPREF1097_RS12375 or HMPREF1097_RS15410 or HMPREF1097_RS01970 or HMPREF1097_RS27050) or (HMPREF1097_RS12380 or HMPREF1097_RS15390 or HMPREF1097_RS15565 or HMPREF1097_RS27045 or HMPREF1097_RS03305 or HMPREF1097_RS15325 or HMPREF1097_RS27945 or HMPREF1097_RS07575 or HMPREF1097_RS12550 or HMPREF1097_RS28185 or HMPREF1097_RS01895 or HMPREF1097_RS06770 or HMPREF1097_RS03235 or HMPREF1097_RS01985 or HMPREF1097_RS22565) or (HMPREF1097_RS03225 or HMPREF1097_RS28175 or HMPREF1097_RS12535 or HMPREF1097_RS22585 or HMPREF1097_RS04630 or HMPREF1097_RS15400) or (HMPREF1097_RS15335 or HMPREF1097_RS15560 or HMPREF1097_RS01990 or HMPREF1097_RS27060 or HMPREF1097_RS12390 or HMPREF1097_RS07560 or HMPREF1097_RS27935 or HMPREF1097_RS01885 or HMPREF1097_RS03325 or HMPREF1097_RS19560)

99. D-methionine transport via ABC system
   ATP [cytosol] + H2O [cytosol] + D-Methionine [extracellular space] → ADP [cytosol] + H+ [cytosol] + D-Methionine [cytosol] + phosphate [cytosol]
   Genes: HMPREF1097_RS27525 and unknown gene and (HMPREF1097_RS27520 or WP_002573540.1)

100. L-methionine S-oxide transport via ABC system
   ATP [cytosol] + H2O [cytosol] + L-Methionine Sulfoxide [extracellular space] → ADP [cytosol] + H+ [cytosol] + L-Methionine Sulfoxide [cytosol] + phosphate [cytosol]
   Genes: HMPREF1097_RS27525 and unknown gene and (HMPREF1097_RS27520 or WP_002573540.1)

101. L-methionine R-oxide transport via ABC system
   ATP [cytosol] + H2O [cytosol] + L-methionine-R-sulfoxide [extracellular space] → ADP [cytosol] + H+ [cytosol] + L-methionine-R-sulfoxide [cytosol] + phosphate [cytosol]
   Genes: HMPREF1097_RS27525 and unknown gene and (WP_002573540.1 or HMPREF1097_RS27520)

102. L-methionine transport via ABC system
   ATP [cytosol] + H2O [cytosol] + L-methionine [extracellular space] → ADP [cytosol] + H+ [cytosol] + L-methionine [cytosol] + phosphate [cytosol]
   Genes: 997897.5.2674_23.peg or 997897.5.2967_23.peg or 997897.5.4336_23.peg or 997897.5.4379_23.peg or 997897.5.4768_25.peg or 997897.5.4769_24.peg or 997897.5.4770_23.peg

103. L-methionine reversible transport via proton symport
   H+ [extracellular space] + L-methionine [extracellular space] ⇌ H+ [cytosol] + L-methionine [cytosol]
   Genes: 997897.5.2995.peg

104. Menaquinone secretion (menaquinone 7)
   Menaquinone 7 [extracellular space] → Menaquinone 7 [cytosol]

105. Menaquinone Secretion/ Uptake (Menaquinone 8)
   Menaquinone 8 [cytosol] ⇌ Menaquinone 8 [extracellular space]

106. mannitol transport via PEP:Pyr PTS
   D-Mannitol [extracellular space] + Phosphoenolpyruvate [cytosol] → D-Mannitol 1-phosphate [cytosol] + Pyruvate [cytosol]
   Genes: unknown gene and HMPREF1097_RS25795 and unknown genes

107. manganese transport in via proton symport
   H+ [extracellular space] + Mn2+ [extracellular space] → H+ [cytosol] + Mn2+ [cytosol]

108. MOPS transport via ABC system
   ATP [cytosol] + H2O [cytosol] + 3-(n-Morpholino)Propanesulfonic Acid [extracellular space] → ADP [cytosol] + H+ [cytosol] + 3-(n-Morpholino)Propanesulfonic Acid [cytosol] + phosphate [cytosol]
   Genes: unknown genes and HMPREF1097_RS04645

109. methanesulfonate transport via ABC system (periplasm)
   ATP [cytosol] + H2O [cytosol] + methanesulfonate [extracellular space] → ADP [cytosol] + H+ [cytosol] + methanesulfonate [cytosol] + phosphate [cytosol]
   Genes: HMPREF1097_RS04645 and unknown genes

110. Uptake of Nicotinic Acid
   Nicotinate [extracellular space] → Nicotinate [cytosol]
   Genes: 997897.5.927.peg

111. Sodium Proton Antiporter (H:Na Is 1:1)
   H+ [extracellular space] + Sodium [cytosol] ⇌ H+ [cytosol] + Sodium [extracellular space]
   Genes: (WP_002572519.1 or WP_002571252.1) or ((WP_002572519.1 or WP_002571252.1) and (HMPREF1097_RS12975 or WP_002571510.1 or WP_002571766.1 or HMPREF1097_RS26830 or WP_002573476.1 or WP_002568013.1))

112. Transport of Ammonium ion, EC 3.2.1.18
   Ammonium [extracellular space] ⇌ Ammonium [cytosol]

113. NMN permease
   NMN [extracellular space] → NMN [cytosol]
   Genes: 997897.5.4065_9.peg or 997897.5.916_8.peg

114. nitrate transport in via proton symport
   H+ [extracellular space] + Nitrate [extracellular space] → H+ [cytosol] + Nitrate [cytosol]
   Genes: WP_002565236.1

115. O2 transport in via diffusion
   O2 [extracellular space] → O2 [cytosol]

116. Octadecanoate transport via proton symport
   H+ [extracellular space] + octadecanoate (n-C18:0) [extracellular space] → H+ [cytosol] + octadecanoate (n-C18:0) [cytosol]

117. Lead (Pb+2) ABC transporter
   ATP [cytosol] + H2O [cytosol] + Lead [cytosol] → ADP [cytosol] + H+ [cytosol] + Lead [extracellular space] + phosphate [cytosol]
   Genes: HMPREF1097_RS04265 or HMPREF1097_RS30175 or HMPREF1097_RS22790 or HMPREF1097_RS08210

118. p-cresol transport via proton symport
   H+ [extracellular space] + p-Cresol [extracellular space] ⇌ H+ [cytosol] + p-Cresol [cytosol]

119. phosphate transport via ABC system, EC 3.6.3.27
   ATP [cytosol] + H2O [cytosol] + phosphate [extracellular space] → ADP [cytosol] + H+ [cytosol] + 2 phosphate [cytosol]
   Genes: (HMPREF1097_RS22950 or HMPREF1097_RS15165 or HMPREF1097_RS19900) and (HMPREF1097_RS15180 or HMPREF1097_RS22935) and (HMPREF1097_RS15175 or HMPREF1097_RS22940) and (HMPREF1097_RS22945 or HMPREF1097_RS15170)

120. PIt6b irreversible
   H+ [extracellular space] + phosphate [extracellular space] → H+ [cytosol] + phosphate [cytosol]
   Genes: HMPREF1097_RS04590

121. PIt7ir
   3 Sodium [extracellular space] + phosphate [extracellular space] → 3 Sodium [cytosol] + phosphate [cytosol]
   Genes: HMPREF1097_RS15995 or HMPREF1097_RS20205

122. Pantothenate transport via ECF transporter
   ATP [cytosol] + H2O [cytosol] + (R)-Pantothenate [extracellular space] → ADP [cytosol] + H+ [cytosol] + phosphate [cytosol] + (R)-Pantothenate [cytosol]
   Genes: 997897.5.3966.peg

123. Pantothenate sodium symporter
   Sodium [extracellular space] + (R)-Pantothenate [extracellular space] → Sodium [cytosol] + (R)-Pantothenate [cytosol]
   Genes: 997897.5.442.peg

124. Diphosphate export via proton symport
   H+ [cytosol] + Diphosphate [cytosol] → H+ [extracellular space] + Diphosphate [extracellular space]
   Genes: HMPREF1097_RS04590

125. proline transporter
   Sodium [extracellular space] + L-proline [extracellular space] ⇌ Sodium [cytosol] + L-proline [cytosol]
   Genes: (HMPREF1097_RS27415 or HMPREF1097_RS26540) or HMPREF1097_RS02075

126. Putrescine-ABC transport, EC 3.6.3.31
   ATP [cytosol] + H2O [cytosol] + Putrescine [extracellular space] → ADP [cytosol] + H+ [cytosol] + phosphate [cytosol] + Putrescine [cytosol]
   Genes: (HMPREF1097_RS14535 or HMPREF1097_RS22755 or HMPREF1097_RS23150) and HMPREF1097_RS22770 and HMPREF1097_RS22760 and unknown gene and HMPREF1097_RS06765 and HMPREF1097_RS22765 and unknown gene

127. Pyridoxamine transport via ECF transporter
   ATP [cytosol] + H2O [cytosol] + Pyridoxamine [extracellular space] → ADP [cytosol] + H+ [cytosol] + phosphate [cytosol] + Pyridoxamine [cytosol]

128. Pyridoxine transport via ECF transporter
   ATP [cytosol] + H2O [cytosol] + Pyridoxine [extracellular space] → ADP [cytosol] + H+ [cytosol] + phosphate [cytosol] + Pyridoxine [cytosol]
   Genes: 997897.5.804_18.peg

129. raffinose transport via ABC system (import)
   ATP [cytosol] + H2O [cytosol] + Raffinose [extracellular space] → ADP [cytosol] + H+ [cytosol] + phosphate [cytosol] + Raffinose [cytosol]

130. riboflavin transport in via proton symport reversible
   H+ [extracellular space] + Riboflavin [extracellular space] ⇌ H+ [cytosol] + Riboflavin [cytosol]
   Genes: HMPREF1097_RS02245 or HMPREF1097_RS12210

131. Riboflavin Transport (ATP Dependent)
   ATP [cytosol] + H2O [cytosol] + Riboflavin [extracellular space] → ADP [cytosol] + H+ [cytosol] + phosphate [cytosol] + Riboflavin [cytosol]
   Genes: 997897.5."1543.peg or 997897.5.479".peg

132. L-rhamnose transport via proton symport
   H+ [extracellular space] + L-Rhamnose [extracellular space] ⇌ H+ [cytosol] + L-Rhamnose [cytosol]
   Genes: HMPREF1097_RS06665

133. salicin transport via PEP:Pyr PTS
   Phosphoenolpyruvate [cytosol] + Salicin [extracellular space] → Pyruvate [cytosol] + Salicin 6-phosphate [cytosol]
   Genes: (HMPREF1097_RS25780 or HMPREF1097_RS09050) and (HMPREF1097_RS25780 or HMPREF1097_RS09050) and HMPREF1097_RS25795 and unknown gene and (HMPREF1097_RS25780 or HMPREF1097_RS09050)

134. D sorbitol transport via PEPPyr PTS
   Phosphoenolpyruvate [cytosol] + D-glucitol [extracellular space] → Pyruvate [cytosol] + D-Sorbitol 6-phosphate [cytosol]
   Genes: unknown gene and HMPREF1097_RS25795 and unknown genes

135. L-serine reversible transport via proton symport
   H+ [extracellular space] + L-serine [extracellular space] ⇌ H+ [cytosol] + L-serine [cytosol]

136. sulfate transport in via proton symport
   H+ [extracellular space] + sulfate [extracellular space] ⇌ H+ [cytosol] + sulfate [cytosol]
   Genes: HMPREF1097_RS25685

137. spermidine transport via ABC system, EC 3.6.3.31
   ATP [cytosol] + H2O [cytosol] + Spermidine [extracellular space] → ADP [cytosol] + H+ [cytosol] + phosphate [cytosol] + Spermidine [cytosol]
   Genes: HMPREF1097_RS22770 and HMPREF1097_RS22760 and (HMPREF1097_RS14535 or HMPREF1097_RS22755 or HMPREF1097_RS23150) and unknown gene and HMPREF1097_RS06765 and HMPREF1097_RS22765 and unknown gene

138. stachyose transport via ABC system (import)
   ATP [cytosol] + H2O [cytosol] + Stachyose [extracellular space] → ADP [cytosol] + H+ [cytosol] + phosphate [cytosol] + Stachyose [cytosol]

139. succinate transport via proton symport
   H+ [extracellular space] + Succinate [extracellular space] ⇌ H+ [cytosol] + Succinate [cytosol]

140. sucrose transport via PEP:Pyr PTS, EC 2.7.1.69
   Phosphoenolpyruvate [cytosol] + Sucrose [extracellular space] → Pyruvate [cytosol] + Sucrose 6-phosphate [cytosol]
   Genes: (HMPREF1097_RS26020 or HMPREF1097_RS11705) and unknown gene and HMPREF1097_RS25795 and (HMPREF1097_RS11705 or HMPREF1097_RS26020)

141. sulfoacetate transport via ABC system
   ATP [cytosol] + H2O [cytosol] + sulfoacetate [extracellular space] → ADP [cytosol] + H+ [cytosol] + phosphate [cytosol] + sulfoacetate [cytosol]
   Genes: unknown genes and HMPREF1097_RS04645

142. taurine transport via ABC system, EC 3.6.3.36
   ATP [cytosol] + H2O [cytosol] + Taurine [extracellular space] → ADP [cytosol] + H+ [cytosol] + phosphate [cytosol] + Taurine [cytosol]
   Genes: (HMPREF1097_RS04645 and unknown genes or HMPREF1097_RS04635

143. thiamine transport via ABC system
   ATP [cytosol] + H2O [cytosol] + Thiamin [extracellular space] → ADP [cytosol] + H+ [cytosol] + phosphate [cytosol] + Thiamin [cytosol]
   Genes: 997897.5.1435_25.peg or 997897.5.1436_24.peg or 997897.5.932_42.peg or 997897.5.933_43.peg or 997897.5.934_44.peg

144. Thiamine Transport in via Proton Antiport
   H+ [cytosol] + Thiamin [extracellular space] ⇌ H+ [extracellular space] + Thiamin [cytosol]
   Genes: HMPREF1097_RS25910 or HMPREF1097_RS25900 or HMPREF1097_RS08580

145. L-threonine reversible transport via proton symport
   H+ [extracellular space] + L-threonine [extracellular space] ⇌ H+ [cytosol] + L-threonine [cytosol]

146. trehalose transport via PEP:Pyr PTS, EC 2.7.1.69
   Phosphoenolpyruvate [cytosol] + Trehalose [extracellular space] → Pyruvate [cytosol] + alpha,alpha-Trehalose 6-phosphate [cytosol]
   Genes: HMPREF1097_RS25795 and unknown gene and HMPREF1097_RS01690 and HMPREF1097_RS01690

147. uracil transport in via proton symport
   H+ [extracellular space] + uracil [extracellular space] → H+ [cytosol] + uracil [cytosol]
   Genes: (HMPREF1097_RS25900 or HMPREF1097_RS25910 or HMPREF1097_RS08580) or (WP_002564902.1 or WP_002569612.1 or WP_002572827.1 or HMPREF1097_RS21410)

148. Urea Transport via Facilitate Diffusion
   Urea [extracellular space] ⇌ Urea [cytosol]

149. L-valine transport via ABC system
   ATP [cytosol] + H2O [cytosol] + L-valine [extracellular space] → ADP [cytosol] + H+ [cytosol] + phosphate [cytosol] + L-valine [cytosol]
   Genes: 997897.5.1882_24.peg or 997897.5.1883_25.peg or 997897.5.1884_26.peg or 997897.5.1885_23.peg or 997897.5.1886_22.peg or 997897.5.1998_22.peg or 997897.5.1999_23.peg or 997897.5.2000_26.peg or 997897.5.2001_25.peg or 997897.5.2002_24.peg or 997897.5.2643_23.peg or 997897.5.2644_26.peg or 997897.5.2645_25.peg or 997897.5.2646_24.peg or 997897.5.2647_22.peg or 997897.5.3231_24.peg or 997897.5.3232_25.peg or 997897.5.3233_26.peg or 997897.5.3234_23.peg or 997897.5.3235_22.peg or 997897.5.3652_22.peg or 997897.5.3656_24.peg or 997897.5.3657_25.peg or 997897.5.3658_26.peg or 997897.5.3659_23.peg or 997897.5.5096_22.peg or 997897.5.5097_23.peg or 997897.5.5098_26.peg or 997897.5.5099_25.peg or 997897.5.5100_24.peg or 997897.5.5830_22.peg or 997897.5.5831_23.peg or 997897.5.5833_26.peg or 997897.5.5834_25.peg or 997897.5.5835_24.peg

150. L-valine reversible transport via proton symport
   H+ [extracellular space] + L-valine [extracellular space] ⇌ H+ [cytosol] + L-valine [cytosol]
   Genes: HMPREF1097_RS12610

151. L-Valine Transport in via Sodium Symport
   Sodium [extracellular space] + L-valine [extracellular space] → Sodium [cytosol] + L-valine [cytosol]
   Genes: 997897.5.1624_27.peg

152. xanthine transport in via proton symport
   H+ [extracellular space] + Xanthine [extracellular space] → H+ [cytosol] + Xanthine [cytosol]
   Genes: 997897.5.1591.peg or 997897.5.1692.peg or 997897.5.1932.peg or 997897.5.2543.peg or 997897.5.2751.peg or 997897.5.3181.peg or 997897.5.823.peg

153. D-xylose transport via ABC system
   ATP [cytosol] + H2O [cytosol] + aldehydo-D-xylose [extracellular space] → ADP [cytosol] + H+ [cytosol] + phosphate [cytosol] + aldehydo-D-xylose [cytosol]
   Genes: HMPREF1097_RS04040 and unknown genes

154. zinc transport via ABC system, EC 3.6.3.5
   ATP [cytosol] + H2O [cytosol] + Zinc [extracellular space] → ADP [cytosol] + H+ [cytosol] + phosphate [cytosol] + Zinc [cytosol]
   Genes: (HMPREF1097_RS10190 or HMPREF1097_RS19290) and (HMPREF1097_RS19295 or HMPREF1097_RS10195) and (HMPREF1097_RS19300 or HMPREF1097_RS10200)

155. Major Facilitator (Mfs) Tcdb:2.A.18.6.3
   L-glutamate [extracellular space] + Sodium [extracellular space] → L-glutamate [cytosol] + Sodium [cytosol]
   Genes: (HMPREF1097_RS02320 or HMPREF1097_RS08620 or HMPREF1097_RS12590 or HMPREF1097_RS19870) or HMPREF1097_RS03935 or HMPREF1097_RS20095

156. Y+Lat2 Utilized Transport
   L-arginine [extracellular space] + Ornithine [cytosol] ⇌ L-arginine [cytosol] + Ornithine [extracellular space]
   Genes: 997897.5.5078.peg or 997897.5.5509.peg or 997897.5.5735.peg

157. Major Facilitator(MFS) TCDB:2.A.1.14.6
   Chloride [extracellular space] ⇌ Chloride [cytosol]

158. 7-Aminoclonazepam transport, reversible, hypothetical reaction
   7-Aminoclonazepam [extracellular space] ⇌ 7-Aminoclonazepam [cytosol]

159. 7-Amino Nitrozepam transport, reversible, hypothetical reaction
   7-Amino Nitrozepam [extracellular space] ⇌ 7-Amino Nitrozepam [cytosol]

160. Chloramphenicol transport, reversible, hypothetical reaction
   Chloramphenicol [extracellular space] ⇌ Chloramphenicol [cytosol]

161. Clonazepam transport, reversible, hypothetical reaction
   Clonazepam [extracellular space] ⇌ Clonazepam [cytosol]

162. Nitrosochloramphenicol transport, reversible, hypothetical reaction
   Nitrosochloramphenicol [extracellular space] ⇌ Nitrosochloramphenicol [cytosol]

163. Nitrazepam transport, reversible, hypothetical reaction
   Nitrazepam, Benzalin, Neozepam [extracellular space] ⇌ Nitrazepam, Benzalin, Neozepam [cytosol]

164. Copper transport via ABC system, EC 3.6.3.4
   ATP [cytosol] + Cu2+ [extracellular space] + H2O [cytosol] → ADP [cytosol] + Cu2+ [cytosol] + H+ [cytosol] + phosphate [cytosol]
   Genes: HMPREF1097_RS08210 or HMPREF1097_RS04265 or HMPREF1097_RS22790 or HMPREF1097_RS30175

165. Copper export via ATPase, EC 3.6.3, 3.6.3.4
   ATP [cytosol] + Cu2+ [cytosol] + H2O [cytosol] → ADP [cytosol] + Cu2+ [extracellular space] + H+ [cytosol] + phosphate [cytosol]
   Genes: HMPREF1097_RS08210 or HMPREF1097_RS04265 or HMPREF1097_RS22790 or HMPREF1097_RS30175

166. Folate Transport by ABCa11
   ATP [cytosol] + Folate [cytosol] + H2O [cytosol] → ADP [cytosol] + Folate [extracellular space] + H+ [cytosol] + phosphate [cytosol]
   Genes: 997897.5.5565_26.peg or 997897.5.5566_27.peg or 997897.5.5567_27.peg or 997897.5.5948_25.peg or 997897.5.923_25.peg

167. Folate Transport via Proton Symport
   Folate [extracellular space] + H+ [extracellular space] ⇌ Folate [cytosol] + H+ [cytosol]

168. H+/K+ Gastric/Non-Gastric P-ATPase And ABC ATPase, EC 3.6.3.10, 3.6.3.12
   ATP [cytosol] + H2O [cytosol] + potassium [extracellular space] → ADP [cytosol] + H+ [extracellular space] + potassium [cytosol] + phosphate [cytosol]
   Genes: HMPREF1097_RS21555 or HMPREF1097_RS21560 or HMPREF1097_RS21550

169. potassium transport via uniport reversible (facilitated diffusion)
   potassium [extracellular space] ⇌ potassium [cytosol]

170. potassium proton antiporter irreversible
   H+ [extracellular space] + potassium [cytosol] → H+ [cytosol] + potassium [extracellular space]
   Genes: (HMPREF1097_RS19285 or HMPREF1097_RS15790) or HMPREF1097_RS29625 or (HMPREF1097_RS29620 or HMPREF1097_RS15795 or HMPREF1097_RS19280 or HMPREF1097_RS21530)

171. magnesium transport via ABC system, EC 3.6.3.2
   ATP [cytosol] + H2O [cytosol] + magnesium [extracellular space] → ADP [cytosol] + H+ [cytosol] + magnesium [cytosol] + phosphate [cytosol]

172. magnesium transport in/out via permease (no H+)
   magnesium [cytosol] ⇌ magnesium [extracellular space]
   Genes: (WP_007035852.1 or WP_002567947.1) or (HMPREF1097_RS15425 or HMPREF1097_RS12750)

173. D-ribose transport out via ABC system
   ATP [cytosol] + H2O [cytosol] + D-ribose [cytosol] → ADP [cytosol] + H+ [cytosol] + phosphate [cytosol] + D-ribose [extracellular space]
   Genes: (HMPREF1097_RS17740 or HMPREF1097_RS21680 or HMPREF1097_RS20915 or HMPREF1097_RS10955 or HMPREF1097_RS10875 or HMPREF1097_RS01095 or HMPREF1097_RS10045 or HMPREF1097_RS16020 or HMPREF1097_RS08440 or HMPREF1097_RS13770 or HMPREF1097_RS26935 or HMPREF1097_RS01390 or HMPREF1097_RS13910 or HMPREF1097_RS27570 or HMPREF1097_RS12885 or HMPREF1097_RS25070 or HMPREF1097_RS21250 or HMPREF1097_RS21965 or HMPREF1097_RS03915 or HMPREF1097_RS07765 or HMPREF1097_RS02405 or HMPREF1097_RS08135 or HMPREF1097_RS14255 or HMPREF1097_RS23425) and (HMPREF1097_RS16030 or HMPREF1097_RS21255 or HMPREF1097_RS10880 or HMPREF1097_RS16015 or HMPREF1097_RS13905 or HMPREF1097_RS02395 or HMPREF1097_RS27560 or HMPREF1097_RS21955) and (HMPREF1097_RS10040 or HMPREF1097_RS17335 or HMPREF1097_RS16025 or HMPREF1097_RS22910 or HMPREF1097_RS21960 or HMPREF1097_RS23420 or HMPREF1097_RS27565 or HMPREF1097_RS13915 or HMPREF1097_RS12890 or HMPREF1097_RS10865 or HMPREF1097_RS14260 or HMPREF1097_RS10950 or HMPREF1097_RS01385 or HMPREF1097_RS26930 or HMPREF1097_RS21675 or HMPREF1097_RS17750 or HMPREF1097_RS13775 or HMPREF1097_RS10870 or HMPREF1097_RS02400) and (HMPREF1097_RS02410 or HMPREF1097_RS27575)

174. D-ribose transport via ABC system, EC 3.6.3.17
   ATP [cytosol] + H2O [cytosol] + D-ribose [extracellular space] → ADP [cytosol] + H+ [cytosol] + phosphate [cytosol] + D-ribose [cytosol]
   Genes: (HMPREF1097_RS27575 or HMPREF1097_RS02410) and (HMPREF1097_RS21680 or HMPREF1097_RS17740 or HMPREF1097_RS20915 or HMPREF1097_RS10955 or HMPREF1097_RS10875 or HMPREF1097_RS01095 or HMPREF1097_RS10045 or HMPREF1097_RS16020 or HMPREF1097_RS08440 or HMPREF1097_RS13770 or HMPREF1097_RS01390 or HMPREF1097_RS26935 or HMPREF1097_RS13910 or HMPREF1097_RS27570 or HMPREF1097_RS12885 or HMPREF1097_RS25070 or HMPREF1097_RS21250 or HMPREF1097_RS03915 or HMPREF1097_RS21965 or HMPREF1097_RS07765 or HMPREF1097_RS02405 or HMPREF1097_RS14255 or HMPREF1097_RS08135 or HMPREF1097_RS23425) and (HMPREF1097_RS21955 or HMPREF1097_RS27560 or HMPREF1097_RS13905 or HMPREF1097_RS02395 or HMPREF1097_RS16015 or HMPREF1097_RS21255 or HMPREF1097_RS16030 or HMPREF1097_RS10880) and (HMPREF1097_RS13915 or HMPREF1097_RS23420 or HMPREF1097_RS27565 or HMPREF1097_RS22910 or HMPREF1097_RS21960 or HMPREF1097_RS14260 or HMPREF1097_RS12890 or HMPREF1097_RS10865 or HMPREF1097_RS16025 or HMPREF1097_RS17335 or HMPREF1097_RS10040 or HMPREF1097_RS13775 or HMPREF1097_RS02400 or HMPREF1097_RS10870 or HMPREF1097_RS21675 or HMPREF1097_RS26930 or HMPREF1097_RS01385 or HMPREF1097_RS10950 or HMPREF1097_RS17750)